Oscillatoria-nigro-viridis (paromita98/RECONSTRUCTION-OF-GENOME-SCALE-METABOLIC-MODEL): CARBOX-HYDROX-BUT-CYC
Organism: an organism or community that the file does not name
14 reactions and 7 genes.

1. (S)-malate:NAD+ oxidoreductase (rxn00248_c0), EC 1.1.1.37
   NAD + L-Malate <-> H+ + NADH + Oxaloacetate  (cytosol)
   Genes: NC_019729_1_5493174_5493995

2. (S)-malate hydro-lyase (fumarate-forming) (rxn00799_c0), EC 4.2.1.2
   L-Malate <-> H2O + Fumarate  (cytosol)
   Genes: NC_019729_1_2563492_2564862

3. fumarate reductase (rxn08527_c0), EC 1.3.5.1
   Fumarate + Menaquinol 8 -> Succinate + Menaquinone 8  (cytosol)

4. Succinate:CoA ligase (ADP-forming) (rxn00285_c0), EC 6.2.1.5
   ATP + CoA + Succinate <-> Phosphate + ADP + Succinyl-CoA  (cytosol)

5. succinate-semialdehyde:NADP+ oxidoreductase (CoA-acylating) (rxn16140_c0), EC 1.2.1.76
   H+ + NADPH + Succinyl-CoA <-> NADP + CoA + 4-Oxobutanoate  (cytosol)
   Genes: NC_019729_1_6436876_6439458

6. succinate dehydrogenase (menaquinol 7:0 proton) (rxn13706_c0), EC 1.3.5.1
   Fumarate [cytosol] + mql7 [extracellular space] <-> Succinate [cytosol] + Menaquinone 7 [extracellular space]

7. fumarate reductase (rxn08528_c0), EC 1.3.5.1
   Fumarate + 2-Demethylmenaquinol 8 -> Succinate + 2-Demethylmenaquinone 8  (cytosol)

8. fumarate reductase (rxn10619_c0), EC 1.3.5.1, 1.3.5.4
   Fumarate + Menaquinol6 -> Succinate + Menaquinone6  (cytosol)
   Genes: NC_019729_1_5674819_5676423

9. succinate dehydrogenase (methylmenaquinol 7: 0proton) (rxn13707_c0), EC 1.3.5.1
   Fumarate [cytosol] + methymenaquinol 7 [extracellular space] -> Succinate [cytosol] + methylmenaquinone 7 [extracellular space]

10. Itaconate:CoA ligase (ADP-forming) (rxn01731_c0), EC 6.2.1.5
   H+ + ATP + CoA + Itaconate <-> Phosphate + ADP + Itaconyl-CoA  (cytosol)

11. 3-Hydroxypropionyl-CoA hydro-lyase (rxn02181_c0), EC 4.2.1.116
   3-Hydroxypropanoyl-CoA <-> H2O + Acrylyl-CoA  (cytosol)

12. pyruvate ferredoxin oxidoreductase (rxn05938_c0), EC 1.2.7.1
   H+ + CO2 + Acetyl-CoA + 2 Reducedferredoxin <-> Pyruvate + CoA + 2 Oxidizedferredoxin  (cytosol)
   Genes: NC_019729_1_1688221_1691799

13. ATP:pyruvate,water phosphotransferase (rxn00147_c0), EC 2.7.9.2
   H2O + Pyruvate + ATP -> Phosphate + 3 H+ + AMP + Phosphoenolpyruvate  (cytosol)
   Genes: NC_019729_1_5347898_5350258

14. phosphate:oxaloacetate carboxy-lyase (adding phosphate;phosphoenolpyruvate-forming) (rxn00251_c0), EC 4.1.1.31
   H2O + CO2 + Phosphoenolpyruvate -> Phosphate + H+ + Oxaloacetate  (cytosol)
   Genes: NC_019729_1_379851_382904